One subsystem of filtered-Reactions.tbl (DriesClose/Validation-PaRMMoSaHN), a genome-scale metabolic model of an organism or community that the file does not name: 3 reactions and 1 gene.

- NH3 + ATP + L-Glutamate → H+ + ADP + Phosphate + L-Glutamine in the cytosol. L-Glutamate:ammonia ligase (ADP-forming) (EC 6.3.1.2), encoded by NOEMGP_00135.
- NH3 + ATP + Undecaprenyl-diphospho-N-acetylmuramoyl-(N-acetylglucosamine)-L-alanyl-D-glutamyl-L-lysyl-D-alanyl-D-alanine → H+ + ADP + Phosphate + Undecaprenyl-diphospho-N-acetylmuramoyl-(N-acetylglucosamine)-L-alanyl-D-glutaminyl-L-lysyl-D-alanyl-D-alanine in the cytosol. glutamine synthetase, putative (EC 6.3.1.2), encoded by NOEMGP_00135.
- NH3 + ATP + Undecaprenyl-diphospho-N-acetylmuramoyl--N-acetylglucosamine-L-ala-D-glu-meso-2-6-diaminopimeloyl-D-ala-D-ala → H+ + ADP + Phosphate + Undecaprenyl-diphospho-N-acetylmuramoyl-(N-acetylglucosamine)-L-alanyl-D-glutaminyl-meso-2,6-diaminopimeloyl-D-alanyl-D-alanine in the cytosol. glutamine synthetase, putative (EC 6.3.1.2), encoded by NOEMGP_00135.

Subsystem: ammonia assimilation cycle II